One subsystem of modelJoint_HS_ALL_c400 (opencobra/cobratoolbox), a genome-scale metabolic model of Bacteroides thetaiotaomicron VPI-5482: 6 reactions and 27 genes.

1. pseudouridylate synthase
   ECr5p + ECura => ECh2o + ECpsd5p  (cytosol)
   Genes: b1086 and b2594

2. new pyrimidine degradation pathway
   ECura => EC2m3hppa + 2 ECco2 + 2 ECnh4  (cytosol)
   Genes: b1006 and b1007 and b1008 and b1009 and b1010 and b1011 and b1012

3. pseudouridylate synthase
   ESr5p + ESura => ESh2o + ESpsd5p  (cytosol)
   Genes: ECs1464 and ECs3457

4. new pyrimidine degradation pathway
   ESura => ES2m3hppa + 2 ESco2 + 2 ESnh4  (cytosol)
   Genes: ECs1252 and ECs1253 and ECs1254 and ECs1255 and ECs1256 and ECs1257 and ECs1258

5. pseudouridylate synthase
   EEr5p + EEura => EEh2o + EEpsd5p  (cytosol)
   Genes: Z1725 and Z3888

6. new pyrimidine degradation pathway
   EEura => EE2m3hppa + 2 EEco2 + 2 EEnh4  (cytosol)
   Genes: Z1505 and Z1506 and Z1507 and Z1508 and Z1509 and Z1510 and Z1511

Genes: b1086, b2594, b1006, b1007, b1008, b1009, b1010, b1011, b1012, ECs1464, ECs3457, ECs1252, ECs1253, ECs1254, ECs1255, ECs1256, ECs1257, ECs1258, Z1725, Z3888, Z1505, Z1506, Z1507, Z1508, Z1509, Z1510, Z1511

Subsystem: Purine and pyrimidine metabolism